A KEGG organism pathway
Organism: Hymenobacter sp. NBH84
Genes are placed on KEGG's reference pathway by orthology. The organism may not use every step.
Only part of this genome's gene assignments is listed here.

Reactions:
- Enzyme N6-(dihydrolipoyl)lysine => Enzyme N6-(lipoyl)lysine. Enzyme N6-(dihydrolipoyl)lysine + NAD+ <=> Enzyme N6-(lipoyl)lysine + NADH + H+ (R07618, EC 1.8.1.4). Catalysed by dihydrolipoyl dehydrogenase: lpdA (F1C16_11855), lpdA (F1C16_17050), lpdA (F1C16_21015).

Name of this pathway: Lysine degradation - Hymenobacter sp. NBH84
KEGG pathway hyme00310
Class: Metabolism > Amino acid metabolism
